One subsystem of AGORA2 Salmonella enterica subsp enterica serovar Typhimurium str STm9, a genome-scale metabolic model of Salmonella enterica subsp enterica serovar Typhimurium str STm9, version 2.01: 19 reactions and 26 genes.

- ATP + 5-Phospho-alpha-D-ribose 1-diphosphate → Diphosphate + 1-(5-Phosphoribosyl)-ATP in the cytosol. ATP phosphoribosyltransferase (EC 2.4.2.17), encoded by 1218149.3.2090_1.peg.
- H2O + 1-(5-Phosphoribosyl)-ATP → H+ + Diphosphate + 1-(5-Phosphoribosyl)-AMP in the cytosol. phosphoribosyl-ATP pyrophosphatase (EC 3.6.1.31), encoded by 1218149.3.2097_5_4.peg.
- H2O + 1-(5-Phosphoribosyl)-AMP → 1-(5-Phosphoribosyl)-5-[(5-phosphoribosylamino)methylideneamino]imidazole-4-carboxamide in the cytosol. phosphoribosyl-AMP cyclohydrolase (EC 3.5.4.19), encoded by 1218149.3.2097_5_4.peg.
- 1-(5-Phosphoribosyl)-5-[(5-phosphoribosylamino)methylideneamino]imidazole-4-carboxamide ⇌ 5-[(5-phospho-1-deoxyribulos-1-ylamino)methylideneamino]-1-(5-phosphoribosyl)imidazole-4-carboxamide in the cytosol. 1-(5-phosphoribosyl)-5-[(5-phosphoribosylamino)methylideneamino)imidazole-4-carboxamide isomerase (EC 5.3.1.16), encoded by 1218149.3.2095_6.peg.
- L-glutamine + 5-[(5-phospho-1-deoxyribulos-1-ylamino)methylideneamino]-1-(5-phosphoribosyl)imidazole-4-carboxamide → 5-Amino-1-(5-Phospho-D-ribosyl)imidazole-4-carboxamide + D-erythro-1-(Imidazol-4-yl)glycerol 3-phosphate + L-glutamate + H+ in the cytosol. Imidazole-glycerol-3-phosphate synthase (EC 2.4.2.-), encoded by 1218149.3.2094_7.peg.
- D-erythro-1-(Imidazol-4-yl)glycerol 3-phosphate → H2O + 3-(Imidazol-4-yl)-2-oxopropyl phosphate in the cytosol. imidazoleglycerol-phosphate dehydratase (EC 4.2.1.19), encoded by 1218149.3.2093_11_8.peg.
- 2-Oxoglutarate + L-Histidinol phosphate ⇌ L-glutamate + 3-(Imidazol-4-yl)-2-oxopropyl phosphate in the cytosol. Histidinol-phosphate aminotransferase (EC 2.6.1.9), encoded by 1218149.3.2092_9.peg.
- H2O + L-Histidinol phosphate → L-Histidinol + phosphate in the cytosol. histidinol-phosphatase (EC 3.1.3.15), encoded by 1218149.3.2093_11_8.peg.
- H2O + L-Histidinol + 2 NAD+ → 3 H+ + L-histidine + 2 NADH in the cytosol. histidinol dehydrogenase (EC 1.1.1.23), encoded by 1218149.3.2091_15.peg.
- L-histidine → Ammonium + Urocanate in the cytosol. Histidase (EC 4.3.1.3), encoded by WP_001095227.1 or B577_RS29505.
- H2O + Urocanate → 4-Imidazolone-5-propanoate in the cytosol. Urocanase (EC 4.2.1.49), encoded by WP_001115209.1 or B577_RS29510.
- 4-Imidazolone-5-propanoate + H2O → N-Formimidoyl-L-glutamate + H+ in the cytosol. Imidazolonepropionase (EC 3.5.2.7), encoded by WP_001249472.1 or B577_RS29525.
- N-Formimidoyl-L-glutamate + H2O + H+ → Formamide + L-glutamate in the cytosol. formimidoylglutamase (EC 3.5.3.8), encoded by B577_RS29520 or B577_RS31200.
- H+ + L-histidine → CO2 + Histamine in the cytosol. Histidine Decarboxylase (EC 4.1.1.22, 4.1.1.28), encoded by WP_001005548.1 or B577_RS34285.
- L-Histidinol + NAD+ ⇌ H+ + L-Histidinal + NADH in the cytosol. L-histidinol:NAD+ oxidoreductase, encoded by (B577_RS48540 or WP_000009626.1) or (WP_000009626.1 or B577_RS48540).
- H2O + L-Histidinal + NAD+ → 2 H+ + L-histidine + NADH in the cytosol. L-histidinal:NAD+ oxidoreductase, encoded by (B577_RS48540 or WP_000009626.1) or (B577_RS48540 or WP_000009626.1).
- H2O + imidazole-4-acetaldehyde + NAD+ → 2 H+ + imidazol-4-ylacetate + NADH in the cytosol. Imidazole Acetaldeyde Dehydrogenase (EC 1.2.1.3), encoded by WP_001097680.1 or WP_000183985.1 or WP_000153505.1 or B577_RS40450.
- H2O + Indole-3-acetamide → indole-3-acetate + Ammonium in the cytosol. iad[c] amidohydrolase (EC 3.5.1.4), encoded by B577_RS43050 or B577_RS35520.
- H2O + N-Formyl-L-aspartate ⇌ L-aspartate + Formate in the cytosol. N-Formyl-L-aspartate amidohydrolase, encoded by B577_RS29905.

Genes: 1218149.3.2090_1.peg, B577_RS29520, B577_RS31200, WP_001095227.1, B577_RS29505, WP_001005548.1, B577_RS34285, 1218149.3.2091_15.peg, B577_RS48540, WP_000009626.1, 1218149.3.2093_11_8.peg, 1218149.3.2092_9.peg, 1218149.3.2094_7.peg, WP_001097680.1, WP_000183985.1, WP_000153505.1, B577_RS40450, B577_RS43050, B577_RS35520, WP_001249472.1, B577_RS29525, B577_RS29905, 1218149.3.2097_5_4.peg, 1218149.3.2095_6.peg, WP_001115209.1, B577_RS29510

Subsystem: Histidine metabolism